Tetrahydrobiopterin metabolism in Escherichia coli KTE167
Subsystem of AGORA2 Escherichia coli KTE167, a genome-scale metabolic model of Escherichia coli KTE167, version 2.01. It holds 3 reactions and 2 genes.

1. 6, 7-Dihydropteridine Reductase, EC 1.5.1.34
   6,7-dihydrobiopterin + proton + Nicotinamide adenine dinucleotide - reduced -> Nicotinamide adenine dinucleotide + 5,6,7,8-tetrahydrobiopterin  (cytosol)
   Genes: WKM_RS21775

2. GTP Cyclohydrolase I, EC 3.5.4.16
   GTP + Water -> 7,8-dihydroneopterin 3-triphosphate(4-) + Formate + proton  (cytosol)
   Genes: 1169398.3.2134_1.peg

3. NADPH:6, 7-Dihydropteridine Oxidoreductase Ec:1.5.1.34
   6,7-dihydrobiopterin + proton + Nicotinamide adenine dinucleotide phosphate - reduced -> Nicotinamide adenine dinucleotide phosphate + 5,6,7,8-tetrahydrobiopterin  (cytosol)
   Genes: WKM_RS21775